phosphopantothenate biosynthesis III (archaebacteria) in Nostoc punctiforme
Subsystem of Nostoc-punctiforme (paromita98/RECONSTRUCTION-OF-GENOME-SCALE-METABOLIC-MODEL), a genome-scale metabolic model of Nostoc punctiforme. It holds 4 reactions and 3 genes.

reaction | equation | compartment | EC | gene rule | PMID
2-dehydropantoate formaldehyde-lyase (3-methyl-2-oxobutanoate-forming) | Formaldehyde + 3-Methyl-2-oxobutanoate -> 2-Dehydropantoate | cytosol | 2.1.2.11 | NC_010628_1_5261473_5260706 | -
5,10-Methylenetetrahydrofolate:3-methyl-2-oxobutanoate hydroxymethyltransferase | H2O + 5-10-Methylenetetrahydrofolate + 3-Methyl-2-oxobutanoate <-> Tetrahydrofolate + 2-Dehydropantoate | cytosol | 2.1.2.11 | NC_010628_1_5261473_5260706 | -
(R)-Pantoate:NADP+ 2-oxidoreductase | NADP + Pantoate <-> H+ + NADPH + 2-Dehydropantoate | cytosol | 1.1.1.169 | NC_010628_1_7808265_7809218 | -
(R)-4-phosphopantoate:beta-alanine ligase (AMP-forming) | ATP + beta-Alanine + (2R)-2-hydroxy-3,3-dimethyl-4-(phosphonatooxy)butanoate -> PPi + 2 H+ + AMP + 4-phosphopantothenate | cytosol | 6.3.2.36 | NC_010628_1_8017345_8015744 | -

Genes: NC_010628_1_5261473_5260706, NC_010628_1_7808265_7809218, NC_010628_1_8017345_8015744